O-Antigen nucleotide sugar biosynthesis - Chlamydia trachomatis F/SWFPminus
KEGG pathway ctfw00541
Organism: Chlamydia trachomatis F/SWFPminus (Prokaryotes > Bacteria > Chlamydiota > Chlamydia)
Derived from the reference map by orthology, which does not show that the pathway is active here.
Class: Metabolism > Glycan biosynthesis and metabolism

Reactions
* N-Acetyl-alpha-D-glucosamine 1-phosphate => UDP-N-acetyl-alpha-D-glucosamine. UTP + N-Acetyl-alpha-D-glucosamine 1-phosphate <=> Diphosphate + UDP-N-acetyl-alpha-D-glucosamine (R00416, EC 2.7.7.23). Catalysed by bifunctional UDP-N-acetylglucosamine pyrophosphorylase / glucosamine-1-phosphate N-acetyltransferase: glmU (SWFP_6781).

Other genes on the map
* mrsA (SWFP_3141): phosphoglucomutase [K01840; EC 5.4.2.8]
